Serine Biosynthesis and Metabolism (PW340007)

Organism: Roseomonas mucosa ATCC BAA-692
Category: Metabolic
Propagated by homology from PW000809

Summary
Serine biosynthesis is a major metabolic pathway in E. coli. Its end product, serine, is not only used in protein synthesis, but also as a precursor for the biosynthesis of glycine, cysteine, tryptophan, and phospholipids. In addition, it directly or indirectly serves as a source of one-carbon units for the biosynthesis of various compounds. The biosynthesis of serine starts with 3-phosphoglyceric acid being metabolized by a NAD driven D-3-phosphoglycerate dehydrogenase / α-ketoglutarate reductase resulting in the release of a NADH, a hydrogen ion and a phosphohydroxypyruvic acid. The latter compound then interacts with an L-glutamic acid through a 3-phosphoserine aminotransferase / phosphohydroxythreonine aminotransferase resulting in oxoglutaric acid and DL-D-phosphoserine. The DL-D-phosphoserine can also be imported into the cytoplasm through a phosphonate ABC transporter. The DL-D-phosphoserine is dephosphorylated by interacting with a water molecule through a phosphoserine phosphatase resulting in the release of a phosphate and an L-serine L-serine is then metabolized by being dehydrated through either a L-serine dehydratase 2 or a L-serine dehydratase 1 resulting in the release of a water molecule, a hydrogen ion and a 2-aminoacrylic acid. The latter compound is an isomer of a 2-iminopropanoate which reacts spontaneously with a water molecule and a hydrogen ion resulting in the release of Ammonium and pyruvic acid. Pyruvic acid then interacts with a coenzyme A through a NAD driven pyruvate dehydrogenase complex resulting in the release of a NADH, a carbon dioxide and an acetyl-CoA.